ubiquinol-8 biosynthesis (eukaryotic) in an organism or community that the file does not name
Subsystem of bin_41 (msysbio/microbetag), a genome-scale metabolic model of an organism or community that the file does not name. It holds 3 reactions.
The model file names no subsystems; reactions are grouped by the subsystem or pathway that their identifiers have in BiGG, VMH, KEGG or MetaCyc, so a group may be only a fragment of its pathway.

- NADPH + O2 + H+ + 3-Octaprenyl-4-hydroxybenzoate -> 3,4-dihydroxy-5-all-trans-octaprenylbenzoate + H2O + NADP in the cytosol. RXN-9277 (EC 1.14.13.-), no gene assigned.
- S-Adenosyl-L-methionine + 3,4-dihydroxy-5-all-trans-octaprenylbenzoate -> S-Adenosyl-homocysteine + H+ + 3-(3,7,11,15,19,23-octamethyltetracosa-2,6,10,14,18,22-hexaenyl) -4-hydroxy-5-methoxy-benzoic acid in the cytosol. 3-octaprenyl-4,5-dihydroxybenzoate methyltransferase (EC 2.1.1.114), no gene assigned.
- 3-(3,7,11,15,19,23-octamethyltetracosa-2,6,10,14,18,22-hexaenyl) -4-hydroxy-5-methoxy-benzoic acid + H+ -> CO2 + 2-Octaprenyl-6-methoxyphenol in the cytosol. RXN-9283 (EC 4.1.1.-), no gene assigned.